Generated by homology with MetaCyc database (JunGeng/Microbiota-D3): pyruvate fermentation to butanol I
Organism: Ruminococcaceae bacterium D16
6 reactions and 7 genes.

1. butanol dehydrogenase;butyraldehyde reductase (RXN-161)
   butan-1-ol + NAD+ <=> butan-1-al + NADH + H+  (system)
   Genes: WP_008981113.1
   Rhea 33199; KEGG R03544

2. butyryl-CoA dehydrogenase;butanoyl-CoA dehydrogenase (BUTYRYL-COA-DEHYDROGENASE-RXN), EC 1.3.8.1
   butanoyl-CoA + ETF-Oxidized + H+ <=> crotonyl-CoA + ETF-Reduced  (system)
   Genes: WP_008981913.1
   Evidence: PMID 13130521, 13319294, 13130522, 7601336
   Rhea 24006; KEGG R01178

3. crotonyl-CoA hydratase;(S)-3-hydroxybutanoyl-CoA hydratase;crotonase;(S)-3-hydroxybutanoyl-CoA hydro-lyase (crotonoyl-CoA-forming);3-hydroxybutyryl-CoA dehydratase (RXN-11667), EC 4.2.1.150
   (S)-3-hydroxybutanoyl-CoA <=> crotonyl-CoA + H2O  (system)
   Genes: WP_008981716.1
   Rhea 26561; KEGG R03026

4. pyruvate synthase;pyruvate:ferredoxin oxidoreductase;pyruvate ferredoxin oxidoreductase;pyruvate-ferredoxin oxidoreductase (PYRUFLAVREDUCT-RXN), EC 1.2.7.1
   CoA + 2 Oxidized-ferredoxins + pyruvate <=> acetyl-CoA + CO2 + H+ + 2 Reduced-ferredoxins  (system)
   Genes: WP_008980103.1
   Rhea 12768; KEGG R01196

5. acetyl-CoA C-acetyltransferase;acetoacetyl-CoA thiolase;acetyl-CoA acetyltransferase;acetoacetyl-CoA beta-ketothiolase (ACETYL-COA-ACETYLTRANSFER-RXN), EC 2.3.1.9
   2 acetyl-CoA <=> acetoacetyl-CoA + CoA  (system)
   Genes: WP_020989957.1
   Rhea 21039; KEGG R00238

6. (S)-3-hydroxybutyryl-CoA dehydrogenase;hydroxybutyryl-coA dehydrogenase;(S)-3-hydroxybutanoyl-CoA dehydrogeanse (RXN-11662), EC 1.1.1.35
   NAD+ + (S)-3-hydroxybutanoyl-CoA <=> acetoacetyl-CoA + NADH + H+  (system)
   Genes: WP_008980057.1 or WP_008981912.1
   Rhea 30802; KEGG R01975

Genes: WP_008981113.1, WP_020989957.1, WP_008981913.1, WP_008980103.1, WP_008981716.1, WP_008980057.1, WP_008981912.1